EMBL GEMs Rubrobacter aplysinae RV113: Pyruvate metabolism
Organism: Rubrobacter aplysinae RV113
9 reactions and 9 genes.
The model file names no subsystems; reactions are grouped by the subsystem or pathway that their identifiers have in BiGG, VMH, KEGG or MetaCyc, so a group may be only a fragment of its pathway.

- Acetate + ATP + CoA => Acetyl-CoA + AMP + Diphosphate in the cytosol. Acetyl-CoA synthetase (EC 6.2.1.1), encoded by WP_047864587.1 or WP_084709656.1.
- Acetaldehyde + CoA + NAD+ <=> Acetyl-CoA + H+ + NADH in the cytosol. Acetaldehyde dehydrogenase (acetylating) (EC 1.2.1.10), encoded by WP_084709439.1.
- Acetyl-CoA + Phosphate <=> Acetyl phosphate + CoA in the cytosol. Phosphotransacetylase (EC 2.3.1.8), no gene assigned.
- Acetol + H+ + NADPH => (S)-Propane-1,2-diol + NADP+ in the cytosol. Aldose reductase (acetol), no gene assigned.
- L-Lactate <=> D-Lactate in the cytosol. Lactate racemase (EC 5.1.2.1), encoded by WP_047865789.1.
- H+ + H2O + 1.5 O2 + Phosphate + Pyruvate => Acetyl phosphate + CO2 + 2 Hydrogen peroxide in the cytosol. Pyruvate Oxidase (2), encoded by WP_047865861.1.
- H+ + Pyruvate => Acetaldehyde + CO2 in the cytosol. Pyruvate decarboxylase (EC 4.1.1.1), encoded by WP_047866212.1.
- Acetaldehyde + H+ + NADH => Ethanol + NAD+ in the cytosol. Alcohol dehydrogenase  reverse rxn  acetaldehyde   ethanol (EC 1.1.1.71), encoded by WP_084709265.1.
- Ethanol + NAD+ <=> Acetaldehyde + H+ + NADH in the cytosol. Alcohol dehydrogenase (ethanol) (EC 1.1.1.71), encoded by WP_047865906.1 or WP_047866212.1 or WP_084709265.1 or WP_084709351.1.

Genes: WP_084709439.1, WP_047864587.1, WP_084709656.1, WP_084709265.1, WP_047865906.1, WP_047866212.1, WP_084709351.1, WP_047865789.1, WP_047865861.1